AGORA2 Escherichia coli O104 H4 str 11 04080: Folate metabolism
Organism: Escherichia coli O104 H4 str 11 04080
29 reactions and 36 genes.

- chorismate + L-glutamine -> 4-amino-4-deoxychorismate + L-glutamate in the cytosol. 4-amino-4-deoxychorismate synthase (EC 2.6.1.85), encoded by 1240776.3.1062_21.peg or 1240776.3.4505_22.peg.
- 4-amino-4-deoxychorismate -> 4-Aminobenzoate + H+ + Pyruvate in the cytosol. 4-aminobenzoate synthase (EC 4.1.3.38), encoded by 1240776.3.150.peg.
- 2-Amino-4-hydroxy-6-hydroxymethyl-7,8-dihydropteridine + 4-Aminobenzoate -> Dihydropteroate + H2O in the cytosol. dihydropteroate synthase (EC 2.5.1.15), encoded by (WP_000764731.1 or BAE59_RS04310 or WP_000259029.1) or WP_000445231.1.
- ATP + Dihydropteroate + L-glutamate -> ADP + 7,8-Dihydrofolate + H+ + phosphate in the cytosol. dihydrofolate synthase (EC 6.3.2.12), encoded by 1240776.3.5112_11_19.peg.
- 7,8-Dihydrofolate + NADP+ <-> Folate + NADPH in the cytosol. dihydrofolate reductase (EC 1.5.1.3), encoded by BAE59_RS17845 or (BAE59_RS06965 or WP_000624375.1 or BAE59_RS13150).
- 7,8-Dihydrofolate + H+ + NADPH <-> NADP+ + 5,6,7,8-Tetrahydrofolate in the cytosol. Dihydrofolate Reductase (EC 1.5.1.3), encoded by 1240776.3.2645_12.peg.
- 5-formyltetrahydrofolate(2-) + L-glutamate <-> H+ + N-Formyl-L-glutamate + 5,6,7,8-Tetrahydrofolate in the cytosol. 5-Formyltetrahydrofolate:L-glutamate N-formiminotransferase, encoded by BAE59_RS04850 or WP_000004454.1.
- ATP + L-glutamate + 5,6,7,8-Tetrahydrofolate -> ADP + H+ + phosphate + Tetrahydrofolyl-[Glu](2) in the cytosol. TetrahydrofolateL-glutamate gamma-ligase (ADP-forming) (EC 6.3.2.17), encoded by 1240776.3.5112_11_19.peg.
- 5-Formiminotetrahydrofolate + L-glutamate <-> N-Formimidoyl-L-glutamate + H+ + 5,6,7,8-Tetrahydrofolate in the cytosol. Glutamate formiminotransferase (EC 2.1.2.5) @ Glutamate formyltransferase, encoded by BAE59_RS04850 or WP_000004454.1.
- Glycine + NAD+ + 5,6,7,8-Tetrahydrofolate -> CO2 + 5,10-Methylenetetrahydrofolate + NADH + Ammonium in the cytosol. Glycine Cleavage System (EC 2.1.2.10), encoded by WP_001028614.1 or WP_000173474.1 or BAE59_RS26635.
- 5-Methyltetrahydrofolate + NADP+ <-> 2 H+ + 5,10-Methylenetetrahydrofolate + NADPH in the cytosol. methylenetetrahydrofolate reductase NADPH2 (EC 1.5.1.20), encoded by WP_000007520.1 or BAE59_RS10120.
- 5,10-Methylenetetrahydrofolate + NADP+ <-> 5,10-Methenyltetrahydrofolate + NADPH in the cytosol. Methylenetetrahydrofolate Dehydrogenase (NADP) (EC 1.5.1.5), encoded by BAE59_RS15675 and BAE59_RS15675.
- 5-formyltetrahydrofolate(2-) + H+ <-> H2O + 5,10-Methenyltetrahydrofolate in the cytosol. aminomethyltransferase, encoded by WP_001028614.1 or WP_000173474.1 or BAE59_RS26635.
- H2O + 5,10-Methenyltetrahydrofolate <-> 10-Formyltetrahydrofolate + H+ in the cytosol. Methenyltetrahydrofolate Cyclohydrolase (EC 3.5.4.9), encoded by BAE59_RS15675 and BAE59_RS15675.
- 10-Formyltetrahydrofolate + ATP + 4 L-glutamate -> 10-formyltetrahydrofolate-[Glu](5) + ADP + 3 H2O + H+ + phosphate in the cytosol. Folylpolyglutamate Synthetase (10Fthf) (EC 6.3.2.17), encoded by BAE59_RS25605 and BAE59_RS25605.
- 10-Formyltetrahydrofolate + H2O -> Formate + H+ + 5,6,7,8-Tetrahydrofolate in the cytosol. formyltetrahydrofolate deformylase (EC 3.5.1.10), encoded by WP_000555849.1 or BAE59_RS08380.
- N2-Formyl-N1-(5-phospho-D-ribosyl)glycinamide + 2 H+ + 5,6,7,8-Tetrahydrofolate <-> N1-(5-Phospho-D-ribosyl)glycinamide + H2O + 5,10-Methenyltetrahydrofolate in the cytosol. rxn03005, encoded by WP_001028614.1 or WP_000173474.1 or BAE59_RS26635.
- 2-Amino-4-hydroxy-6-hydroxymethyl-7,8-dihydropteridine diphosphate + 4-Aminobenzoate -> Dihydropteroate + Diphosphate in the cytosol. dihydropteroate synthase (EC 2.5.1.15), encoded by 1240776.3.1436.peg or 1240776.3.900.peg.
- 7,8-dihydroneopterin 3-triphosphate(4-) + 3 H2O -> Dihydroneopterin + 2 H+ + 3 phosphate in the cytosol. alkaline phosphatase (Dihydroneopterin) (EC 3.1.3.1), encoded by WP_001351506.1 or BAE59_RS14925.
- Dihydroneopterin -> 2-Amino-4-hydroxy-6-hydroxymethyl-7,8-dihydropteridine + glycolaldehyde in the cytosol. dihydroneopterin aldolase (EC 4.1.2.25), encoded by 1240776.3.773_7.peg.
- 2-Amino-4-hydroxy-6-hydroxymethyl-7,8-dihydropteridine + ATP -> 2-Amino-4-hydroxy-6-hydroxymethyl-7,8-dihydropteridine diphosphate + AMP + H+ in the cytosol. 2-amino-4-hydroxy-6-hydroxymethyldihydropteridine diphosphokinase (EC 2.7.6.3), encoded by 1240776.3.2745.peg.
- meso-2,6-Diaminoheptanedioate + H2O + NADP+ <-> H+ + L-2-Amino-6-oxopimelate + NADPH + Ammonium in the cytosol. Meso-diaminopimelate D-dehydrogenase (EC 1.4.1.16), encoded by 1240776.3.427.peg.
- 7,8-dihydroneopterin 3-triphosphate(4-) + H2O -> Dihydroneopterin monophosphate + H+ + Diphosphate in the cytosol. Dihydroneopterin triphosphate pyrophosphatase (EC 3.6.1.-), no gene assigned.
- Dihydroneopterin monophosphate + H2O -> Dihydroneopterin + phosphate in the cytosol. Dihydroneopterin monophosphate dephosphorylase (EC 3.6.1.-), no gene assigned.
- 5-formyltetrahydrofolate(2-) + ATP -> ADP + 5,10-Methenyltetrahydrofolate + phosphate in the cytosol. 5-Formethyltetrahydrofolate Cyclo-Ligase (EC 6.3.3.2), encoded by WP_000192748.1 or BAE59_RS02445.
- GTP + H2O -> Formamidopyrimidine nucleoside triphosphate in the cytosol. GTP 7, 8-8, 9-Dihydrolase (EC 3.5.4.16), encoded by BAE59_RS24810 or (WP_001065695.1 or BAE59_RS07275).
- Formamidopyrimidine nucleoside triphosphate + H2O -> 2,5-Diaminopyrimidine nucleoside triphosphate + Formate + H+ in the cytosol. Formamidopyrimidine Nucleoside Triphosphate 7, 8-8, 9-Dihydrolase (EC 3.5.4.16), encoded by BAE59_RS24810 or (BAE59_RS07275 or WP_001065695.1).
- 2,5-Diaminopyrimidine nucleoside triphosphate -> 2,5-Diamino-6-(5-triphosphoryl-3,4-trihydroxy-2-oxopentyl)- amino-4-oxopyrimidine in the cytosol. GTP 7, 8-8, 9-Dihydrolase (EC 3.5.4.16), encoded by BAE59_RS24810 or (BAE59_RS07275 or WP_001065695.1).
- 7,8-dihydroneopterin 3-triphosphate(4-) + H2O -> 2,5-Diamino-6-(5-triphosphoryl-3,4-trihydroxy-2-oxopentyl)- amino-4-oxopyrimidine in the cytosol. 2-Amino-4-Hydroxy-6- (Erythro-1, 2, 3-Trihydroxypropyl) Dihydropteridine Triphosphate 7, 8-8, 9-Dihydrolase (EC 3.5.4.16), encoded by BAE59_RS24810 or (BAE59_RS07275 or WP_001065695.1).

Genes: BAE59_RS04850, WP_000004454.1, 1240776.3.150.peg, 1240776.3.1062_21.peg, 1240776.3.4505_22.peg, WP_001351506.1, BAE59_RS14925, 1240776.3.427.peg, BAE59_RS17845, BAE59_RS06965, WP_000624375.1, BAE59_RS13150, 1240776.3.2645_12.peg, 1240776.3.5112_11_19.peg, 1240776.3.773_7.peg, WP_000764731.1, BAE59_RS04310, WP_000259029.1, WP_000445231.1, 1240776.3.1436.peg, 1240776.3.900.peg, WP_001028614.1, WP_000173474.1, BAE59_RS26635, BAE59_RS25605, WP_000192748.1, BAE59_RS02445, WP_000555849.1, BAE59_RS08380, 1240776.3.2745.peg, WP_000007520.1, BAE59_RS10120, BAE59_RS15675, BAE59_RS24810, WP_001065695.1, BAE59_RS07275